A KEGG organism pathway
Organism: Neobacillus phoenicis (Prokaryotes > Bacteria > Bacilli > Neobacillus)
The steps and any description are KEGG's general ones. This genome's genes are matched to them by orthology.
Only part of this genome's gene assignments is listed here.

Reactions
Acetaldehyde => Acetyl-CoA. Acetaldehyde + CoA + NAD+ <=> Acetyl-CoA + NADH + H+ (R00228, EC 1.2.1.10). Catalysed by acetaldehyde dehydrogenase / alcohol dehydrogenase: adhE (AA0X95_22370).
1-Hydroxymethylnaphthalene => 1-Naphthaldehyde. 1-Hydroxymethylnaphthalene + NAD+ <=> 1-Naphthaldehyde + NADH + H+ (R06917, EC 1.1.1.1). Catalysed by acetaldehyde dehydrogenase / alcohol dehydrogenase: adhE.
(2-Naphthyl)methanol => 2-Naphthaldehyde. (2-Naphthyl)methanol + NAD+ <=> 2-Naphthaldehyde + NADH + H+ (R06927, EC 1.1.1.1). Catalysed by acetaldehyde dehydrogenase / alcohol dehydrogenase: adhE.

Name of this pathway: Degradation of aromatic compounds - Neobacillus phoenicis
KEGG pathway npg01220
Class: Pathway map

Microorganisms are known to be capable of degrading diverse chemical substances including man-made chemicals in the environment that are mostly aromatic compounds. This diagram illustrates combination patterns of reaction modules for biodegradation of aromatic compounds, consisting of three main types of ring dihydroxylation modules, followed by meta- or ortho-cleavage modules, together with an optional preprocessing module for converting methyl group to carboxyl group on the aromatic ring.
